Benzoxazinoid biosynthesis in Propionibacterium avidum 44067
Subsystem of Path2Models BMID000000142322, a genome-scale metabolic model of Propionibacterium avidum 44067. It holds 1 reaction and 1 gene.
The model assigns no subsystems; reactions are grouped by the KEGG pathway of their KEGG reaction, so a group may be only a fragment of its pathway. Arrows are two-way because the pipeline did not curate directions.

- indole + D-glyceraldehyde 3-phosphate <=> (1S,2R)-1-C-(indol-3-yl)glycerol 3-phosphate(2-) in the intracellular. (1S,2R)-1-C-(indol-3-yl)glycerol 3-phosphate D-glyceraldehyde-3-phosphate-lyase (EC 4.1.2.8, 4.2.1.20), encoded by trpA [PALO_05275]. KEGG R02340.